One subsystem of 252583.6 (emmamglass/ProbioticsAndWomensHealth), a genome-scale metabolic model of Vibrio ezurae: 33 reactions and 41 genes.
The model file names no subsystems; reactions are grouped by the subsystem or pathway that their identifiers have in BiGG, VMH, KEGG or MetaCyc, so a group may be only a fragment of its pathway.
Gene identifiers with a prefix, such as vbr:A6E01_12615, appear to be sequence matches in KEGG and can belong to other species.

1. chorismate pyruvate-lyase (4-hydroxybenzoate-forming), EC 4.1.3.40
   Chorismate => 4-Hydroxybenzoate + Pyruvate  (cytosol)
   Genes: vbr:A6E01_12615

2. All-Trans-Octaprenyl-Diphosphate:4-Hydroxybenzoate 3-Octaprenyltransferase, EC 2.5.1.-, 2.5.1.39
   4-Hydroxybenzoate + Farnesylfarnesylgeraniol => 3-Octaprenyl-4-hydroxybenzoate + PPi + H+  (cytosol)
   Genes: vbr:A6E01_12610

3. Polyisopentenylpyrolinate:4-hydroxybenzoate nonaprenyltransferase, EC 2.5.1.-, 2.5.1.39
   Polyprenyl diphosphate + 4-Hydroxybenzoate <=> PPi + H+ + 4-Hydroxy-3-polyprenylbenzoate  (cytosol)
   Genes: vbr:A6E01_12610

4. 4-hydroxy-3-polyprenylbenzoate carboxy-lyase, EC 4.1.1.-
   2-Polyprenylphenol + CO2 <=> 4-Hydroxy-3-polyprenylbenzoate + H+  (cytosol)
   Genes: vbr:A6E01_01485 or vbr:A6E01_12790

5. Tyrosine Transaminase, EC 2.6.1.1, 2.6.1.5, 2.6.1.57
   L-Tyrosine + 2-Oxoglutarate <=> p-hydroxyphenylpyruvate + L-Glutamate  (cytosol)
   Genes: vbr:A6E01_07015 or vbr:A6E01_05280 or vbr:A6E01_16095 or vbr:A6E01_13505

6. Menf, EC 5.4.4.2, 5.4.99.6
   Chorismate <=> Isochorismate  (cytosol)
   Genes: vbr:A6E01_03725

7. Sephchc Synthase, EC 2.2.1.9
   2-Oxoglutarate + H+ + Isochorismate => CO2 + 2-Succinyl-5-enolpyruvyl-6-hydroxy-3-cyclohexene-1-carboxylate  (cytosol)
   Genes: vbr:A6E01_03730

8. 5-Enolpyruvoyl-6-Hydroxy-2-Succinylcyclohex-3-Ene-1-Carboxylate Pyruvate-Lyase [(1R,6R)-6-Hydroxy-2-Succinylcyclohexa-2,4-Diene-1-Carboxylate-Forming], EC 4.2.99.20
   2-Succinyl-5-enolpyruvyl-6-hydroxy-3-cyclohexene-1-carboxylate => Pyruvate + SHCHC  (cytosol)
   Genes: vbr:A6E01_03735 or sscz:RN70_09030 or jeo:JMA_25500

9. (1R,6R)-6-hydroxy-2-succinylcyclohexa-2,4-diene-1-carboxylate hydrolyase (2-succinylbenzoate-forming), EC 4.2.1.113
   SHCHC => Succinylbenzoate + H2O  (cytosol)
   Genes: vbr:A6E01_03740

10. O-Succinylbenzoate:CoA ligase (AMP-forming), EC 6.2.1.26
   Succinylbenzoate + ATP + CoA => Succinylbenzoyl-CoA + PPi + AMP + H+  (cytosol)
   Genes: vbr:A6E01_03745

11. Naphthoate Synthase, EC 4.1.3.36
   Succinylbenzoyl-CoA + H+ <=> 1,4-Dihydroxy-2-naphthoyl-CoA + H2O  (cytosol)
   Genes: vbr:A6E01_04880

12. 1,4-dihydroxy-2-naphthoyl-CoA hydrolase, EC 3.1.2.28
   H2O + 1,4-Dihydroxy-2-naphthoyl-CoA => CoA + H+ + 1-4-Dihydroxy-2-naphthoate  (cytosol)
   Genes: vbr:A6E01_16420

13. rxn04673, EC 2.5.1.-
   1-4-Dihydroxy-2-naphthoate + Phytyl diphosphate => Demethylphylloquinone + CO2 + PPi + 2 H+  (cytosol)
   Genes: vbr:A6E01_11975

14. rxn04674, EC 2.1.1.163
   S-Adenosyl-L-methionine + Demethylphylloquinone => Vitamin K1 + S-Adenosyl-homocysteine + H+  (cytosol)
   Genes: vbr:A6E01_00565 or nhl:Nhal_3597

15. R05614, EC 2.1.1.64
   2-Octaprenyl-3-methyl-5-hydroxy-6-methoxy-1,4-benzoquinone + S-Adenosyl-L-methionine <=> Ubiquinone-8 + S-Adenosyl-homocysteine + 3 H+  (cytosol)
   Genes: age:AA314_01554 or vbr:A6E01_07090 or sphm:G432_17560 or syz:MYO_13400 or dih:G7047_00325 or bbac:EP01_03275 or smaz:LH19_08080

16. S-Adenosyl-L-Methionine:3-(All-Trans-Octaprenyl)Benzene-1,2-Diol 2-O-Methyltransferase, EC 2.1.1.222
   2-Octaprenyl-6-hydroxyphenol + S-Adenosyl-L-methionine <=> 2-Octaprenyl-6-methoxyphenol + S-Adenosyl-homocysteine + H+  (cytosol)
   Genes: age:AA314_01554 or vbr:A6E01_07090 or sphm:G432_17560 or syz:MYO_13400 or dih:G7047_00325 or bbac:EP01_03275 or smaz:LH19_08080

17. S-Adenosyl-L-Methionine:3-Polyprenylcatechol 1-O-Methyltransferase;, EC 2.1.1.-, 2.1.1.222
   3-Polyprenylcatechol + S-Adenosyl-L-methionine <=> 2-Polyprenyl-6-methoxyphenol + S-Adenosyl-homocysteine + H+  (cytosol)
   Genes: age:AA314_01554 or vbr:A6E01_07090 or sphm:G432_17560 or syz:MYO_13400 or dih:G7047_00325 or bbac:EP01_03275 or smaz:LH19_08080

18. R08781, EC 2.1.1.114, 2.1.1.64
   2-Polyprenyl-3-methyl-5-hydroxy-6-methoxy-1,4-benzoquinone + S-Adenosyl-L-methionine <=> S-Adenosyl-homocysteine + Q  (cytosol)
   Genes: age:AA314_01554 or vbr:A6E01_07090 or sphm:G432_17560 or syz:MYO_13400 or dih:G7047_00325 or bbac:EP01_03275 or smaz:LH19_08080

19. R08774, EC 2.1.1.201
   2-Polyprenyl-6-methoxy-1,4-benzoquinone + S-Adenosyl-L-methionine <=> 2-Polyprenyl-3-methyl-6-methoxy-1,4-benzoquinone + S-Adenosyl-homocysteine + H+  (cytosol)
   Genes: vbr:A6E01_00565 or nhl:Nhal_3597

20. S-Adenosyl-L-Methione:Demethylmenaquinone Methyltransferase, EC 2.1.1.163
   S-Adenosyl-L-methionine + 2dmmq7 <=> S-Adenosyl-homocysteine + H+ + mql7  (cytosol)
   Genes: vbr:A6E01_00565 or nhl:Nhal_3597

21. S-adenosyl-L-methione:demethylmenaquinol methyltransferase, EC 2.1.1.163
   Demethylmenaquinol + S-Adenosyl-L-methionine <=> S-Adenosyl-homocysteine + H+ + Menaquinol  (cytosol)
   Genes: vbr:A6E01_00565 or nhl:Nhal_3597

22. Nadh:Menaquinone Oxidoreductase, EC 1.6.5.2
   mql7 + NADH + H+ <=> Menaquinol + NAD  (cytosol)
   Genes: bcz:BCE33L3128 or cvi:CV_0290 or doa:AXF15_03405 or esj:SJ05684_b55300

23. R08775, EC 1.14.13.-
   2-Polyprenyl-3-methyl-6-methoxy-1,4-benzoquinone + NADPH + O2 <=> 2-Polyprenyl-3-methyl-5-hydroxy-6-methoxy-1,4-benzoquinone + H2O + NADP  (cytosol)
   Genes: vbr:A6E01_03365 or haxi:HAALTHF_26530n

24. R08773, EC 1.14.13.-
   O2 + 2-Polyprenyl-6-methoxyphenol <=> 2-Polyprenyl-6-methoxy-1,4-benzoquinone + H2O  (cytosol)
   Genes: vbr:A6E01_10965

25. 4-Hydroxybenzoyl-CoA hydrolase, EC 3.1.2.23
   4-Hydroxybenzoyl-CoA + H2O => CoA + H+ + 4-Hydroxybenzoate  (cytosol)
   Genes: pvd:CFBP1590__3976 or spoi:IMCC21906_02758

26. RXN-2562, EC 2.1.1.95
   delta-Tocopherol + S-Adenosyl-L-methionine => beta-Tocopherol + S-Adenosyl-homocysteine + H+  (cytosol)
   Genes: mic:Mic7113_5161 or gim:F1728_06850

27. S-adenosyl-L-methionine:gamma-tocopherol 5-O-methyltransferase, EC 2.1.1.95
   gamma-Tocopherol + S-Adenosyl-L-methionine => Vitamin E + S-Adenosyl-homocysteine + H+  (cytosol)
   Genes: mic:Mic7113_5161 or gim:F1728_06850

28. rxn03397_c, EC 2.1.1.201
   2-Octaprenyl-6-methoxy-1,4-benzoquinone + S-Adenosyl-L-methionine => 2-Octaprenyl-3-methyl-6-methoxy-1,4-benzoquinone + S-Adenosyl-homocysteine + H+  (cytosol)
   Genes: vbr:A6E01_00565 or nhl:Nhal_3597

29. 2-Octaprenyl-3-Methyl-6-Methoxy-1,4-Benzoquinone ,Nadph2:Oxygen Oxidoreductase, EC 1.14.13.-
   2-Octaprenyl-3-methyl-6-methoxy-1,4-benzoquinone + NADPH + O2 + 3 H+ => 2-Octaprenyl-3-methyl-5-hydroxy-6-methoxy-1,4-benzoquinone + H2O + NADP  (cytosol)
   Genes: vbr:A6E01_03365

30. R07501, EC 2.1.1.-, 2.1.1.295
   2-Methyl-6-phytylquinol + S-Adenosyl-L-methionine => 2,3-Dimethyl-5-phytylquinol + S-Adenosyl-homocysteine + H+  (cytosol)
   Genes: mez:Mtc_1963

31. rxn03394, EC 1.14.13.-
   2-Octaprenylphenol + NADPH + O2 + H+ => 2-Octaprenyl-6-hydroxyphenol + H2O + NADP  (cytosol)
   Genes: vbr:A6E01_10960

32. 2-polyprenylphenol,NADPH:oxygen oxidoreductase (6-hydroxylating)
   NADPH + O2 + H+ + 2-Polyprenylphenol <=> H2O + NADP + 3-Polyprenylcatechol  (cytosol)
   Genes: vbr:A6E01_10960

33. R08588, EC 1.21.-.-
   Dehypoxanthine futalosine => Cyclic de-hypoxanthine futalosine + 2 H+  (cytosol)
   Genes: tts:Ththe16_1102

Subsystem: Ubiquinone and other terpenoid-quinone biosynthesis